One subsystem of model_glucose_galactose (bioasp/seed2lp), a genome-scale metabolic model of Escherichia coli str. K-12 substr. MG1655: 1 reaction.
The model file names no subsystems; reactions are grouped by the subsystem or pathway that their identifiers have in BiGG, VMH, KEGG or MetaCyc, so a group may be only a fragment of its pathway.

Boundary reactions, extracellular space, leaves the system: Glycerol.

Subsystem: glycerol degradation I